119857.297 (emmamglass/PATHGENN): Tyrosine metabolism
Organism: Francisella tularensis subsp. holarctica
3 reactions and 5 genes.
The model file names no subsystems; reactions are grouped by the subsystem or pathway that their identifiers have in BiGG, VMH, KEGG or MetaCyc, so a group may be only a fragment of its pathway.
The model names genes by KEGG entries, such as ftn:FTN_0409. These are probably homologs, not this organism's own genes.

- 3,4-Dihydroxymandelaldehyde + NADH + H+ <=> 3,4-Dihydroxyphenylethyleneglycol + NAD in the cytosol. 3,4-Dihydroxyphenylglycolaldehyde Reductase (EC 1.1.1.1), encoded by ftn:FTN_0409 or ftm:FTM_0472 or ftc:DA46_321.
- 3-Fumarylpyruvate + H2O => Pyruvate + H+ + Fumarate in the cytosol. 3-Fumarylpyruvate Fumarylhydrolase (EC 3.7.1.-, 3.7.1.20, 3.7.1.5), encoded by aswu:HUW51_13045.
- 5-Carboxymethyl-2-hydroxymuconate <=> 5-Carboxy-2-oxohept-3-enedioate in the cytosol. 5-Carboxymethyl-2-Hydroxymuconate Delta2,Delta4-2-Oxo,Delta3-Isomerase (EC 5.3.3.10), encoded by nba:CUN60_02350.

Genes: ftn:FTN_0409, ftm:FTM_0472, ftc:DA46_321, aswu:HUW51_13045, nba:CUN60_02350